blankName (saracardoso/Metabolic_Models): Transport reactions (part 13 of 21)
Organism: Homo sapiens
4034 reactions and 586 genes.

- CMP [Golgi apparatus] + CMP-N-acetylneuraminate [cytosol] <=> CMP [cytosol] + CMP-N-acetylneuraminate [Golgi apparatus]. MAR07693, encoded by SLC35A1.
- PAPS [cytosol] <=> PAPS [Golgi apparatus]. MAR07740, encoded by SLC35B2.
- GDP [cytosol] + H+ [cytosol] <=> GDP [Golgi apparatus] + H+ [Golgi apparatus]. MAR07743, encoded by KPNA6 or XPO7 or XPO6.
- H+ [cytosol] => H+ [Golgi apparatus]. MAR07793, no gene assigned. Closed in the default model.
- cGMP [cytosol] => cGMP [Golgi apparatus]. MAR08084, no gene assigned. Closed in the default model.
- cAMP [cytosol] => cAMP [Golgi apparatus]. MAR08086, no gene assigned. Closed in the default model.
- glucosylceramide pool [cytosol] => glucosylceramide pool [Golgi apparatus]. MAR08146, encoded by CERT1. Closed in the default model.
- gal-glcnac-gal-globoside [cytosol] => gal-glcnac-gal-globoside [Golgi apparatus]. MAR08153, no gene assigned. Closed in the default model.
- sialyl(1,3)-sialyl(2,6)-galactosylgloboside [cytosol] <=> sialyl(1,3)-sialyl(2,6)-galactosylgloboside [Golgi apparatus]. MAR08157, no gene assigned.
- sialyl(2,3)-sialyl(2,6)-galactosylgloboside [cytosol] <=> sialyl(2,3)-sialyl(2,6)-galactosylgloboside [Golgi apparatus]. MAR08160, no gene assigned.
- disialylgalactosylgloboside [cytosol] <=> disialylgalactosylgloboside [Golgi apparatus]. MAR08163, no gene assigned.
- beta-GalNAc-globoside [cytosol] => beta-GalNAc-globoside [Golgi apparatus]. MAR08195, no gene assigned. Closed in the default model.
- alpha-GalNAc-globoside [cytosol] <=> alpha-GalNAc-globoside [Golgi apparatus]. MAR08199, no gene assigned.
- D-galactosyl-N-acylsphingosine [cytosol] <=> D-galactosyl-N-acylsphingosine [Golgi apparatus]. MAR08205, no gene assigned.
- sulfatide galactocerebroside [cytosol] <=> sulfatide galactocerebroside [Golgi apparatus]. MAR08207, no gene assigned.
- digalactosylceramidesulfate [cytosol] => digalactosylceramidesulfate [Golgi apparatus]. MAR08213, no gene assigned. Closed in the default model.
- digalactosylceramide [cytosol] => digalactosylceramide [Golgi apparatus]. MAR08215, no gene assigned. Closed in the default model.
- fucosyl-galactosylgloboside [cytosol] => fucosyl-galactosylgloboside [Golgi apparatus]. MAR08222, no gene assigned. Closed in the default model.
- 9-O-acetylated-GD3 [cytosol] <=> 9-O-acetylated-GD3 [Golgi apparatus]. MAR08230, no gene assigned.
- 9-O-acetylated-GT3 [cytosol] <=> 9-O-acetylated-GT3 [Golgi apparatus]. MAR08232, no gene assigned.
- SM pool [cytosol] => SM pool [Golgi apparatus]. MAR08241, no gene assigned. Closed in the default model.
- SM pool [Golgi apparatus] => SM pool [extracellular]. Vesicle Transport of Sphingomyelin from Golgi to Extracellular, no gene assigned. Closed in the default model.
- ATP [lysosome] + H2O [lysosome] + SM pool [extracellular] => ADP [lysosome] + H+ [lysosome] + Pi [lysosome] + SM pool [lysosome]. Endocytosis of Sphingomyelin, no gene assigned. Closed in the default model.
- galgalgalthcrm heparan sulfate [cytosol] => galgalgalthcrm heparan sulfate [Golgi apparatus]. MAR08252, no gene assigned. Closed in the default model.
- fucacgalfucgalacglcgalgluside heparan sulfate [cytosol] => fucacgalfucgalacglcgalgluside heparan sulfate [Golgi apparatus]. MAR08265, no gene assigned. Closed in the default model.
- fucgalfucgalacglcgalgluside heparan sulfate [cytosol] => fucgalfucgalacglcgalgluside heparan sulfate [Golgi apparatus]. MAR08269, no gene assigned. Closed in the default model.
- glycolipid [cytosol] => glycolipid [Golgi apparatus]. MAR08272, no gene assigned. Closed in the default model.
- galfuc12gal14acglcgalgluside heparan sulfate [cytosol] => galfuc12gal14acglcgalgluside heparan sulfate [Golgi apparatus]. MAR08282, no gene assigned. Closed in the default model.
- type III A glycolipid [cytosol] => type III A glycolipid [Golgi apparatus]. MAR08289, no gene assigned. Closed in the default model.
- type IIIAb [cytosol] => type IIIAb [Golgi apparatus]. MAR08296, no gene assigned. Closed in the default model.
- galfucgalacglcgal14acglcgalgluside heparan sulfate [cytosol] => galfucgalacglcgal14acglcgalgluside heparan sulfate [Golgi apparatus]. MAR08299, no gene assigned. Closed in the default model.
- galfucgalacglcgal14acglcgalgluside heparan sulfate [Golgi apparatus] => G00083 [cytosol]. Blood Group Intracellular Transport (EC 3.2.1.23), no gene assigned. Closed in the default model.
- G00083 [cytosol] => G00083 [extracellular]. MAR09646, no gene assigned. Closed in the default model.
- galgalfucfucgalacglcgalacglcgal14acglcgalgluside heparan sulfate [cytosol] => galgalfucfucgalacglcgalacglcgal14acglcgalgluside heparan sulfate [Golgi apparatus]. MAR08303, no gene assigned. Closed in the default model.
- fucfucfucgalacglc13galacglcgal14acglcgalgluside heparan sulfate [cytosol] <=> fucfucfucgalacglc13galacglcgal14acglcgalgluside heparan sulfate [Golgi apparatus]. MAR08310, no gene assigned.
- fucfuc132galacglcgal14acglcgalgluside heparan sulfate [cytosol] => fucfuc132galacglcgal14acglcgalgluside heparan sulfate [Golgi apparatus]. MAR08312, no gene assigned. Closed in the default model.
- fucfucfucgalacglcgal14acglcgalgluside heparan sulfate [cytosol] => fucfucfucgalacglcgal14acglcgalgluside heparan sulfate [Golgi apparatus]. MAR08314, no gene assigned. Closed in the default model.
- IV3Neu5Ac,III4Fuc-Lc4Cer [cytosol] <=> IV3Neu5Ac,III4Fuc-Lc4Cer [Golgi apparatus]. MAR08320, no gene assigned.
- lacto-N-fucopentaosyl-III-ceramide [cytosol] => lacto-N-fucopentaosyl-III-ceramide [Golgi apparatus]. MAR08323, no gene assigned. Closed in the default model.
- 3,8-LD1 [cytosol] => 3,8-LD1 [Golgi apparatus]. MAR08328, no gene assigned. Closed in the default model.
- III3Fuc-nLc6Cer [cytosol] => III3Fuc-nLc6Cer [Golgi apparatus]. MAR08335, no gene assigned. Closed in the default model.
- VI3NeuAc-nLc6Cer [cytosol] => VI3NeuAc-nLc6Cer [Golgi apparatus]. MAR08338, no gene assigned. Closed in the default model.
- PAP [Golgi apparatus] => PAP [cytosol]. MAR08793, no gene assigned.
- Pi [Golgi apparatus] => Pi [cytosol]. MAR08834, no gene assigned.
- IV3NeuAc,III3Fuc-nLc4Cer [cytosol] => IV3NeuAc,III3Fuc-nLc4Cer [Golgi apparatus]. MAR08874, no gene assigned. Closed in the default model.
- GD1beta [cytosol] <=> GD1beta [Golgi apparatus]. MAR08880, no gene assigned.
- GD1c [cytosol] => GD1c [Golgi apparatus]. MAR08882, no gene assigned. Closed in the default model.
- GP1calpha [cytosol] <=> GP1calpha [Golgi apparatus]. MAR08895, no gene assigned.
- GP1c [cytosol] => GP1c [Golgi apparatus]. MAR08897, no gene assigned. Closed in the default model.
- GQ1balpha [cytosol] <=> GQ1balpha [Golgi apparatus]. MAR08900, no gene assigned.
- GQ1b [cytosol] => GQ1b [Golgi apparatus]. MAR08902, no gene assigned. Closed in the default model.
- GT1a [cytosol] => GT1a [Golgi apparatus]. MAR08904, no gene assigned. Closed in the default model.
- mannose [Golgi apparatus] => mannose [cytosol]. MAR08920, no gene assigned.
- AMP [Golgi apparatus] => AMP [cytosol]. MAR09665, no gene assigned. Closed in the default model.
- phosphatidate-LD-PC pool [Golgi apparatus] => phosphatidate-LD-PC pool [cytosol]. MAR09666, no gene assigned. Closed in the default model.
- phosphatidate-LD-PC pool [cytosol] => phosphatidate-LD-PC pool [mitochondria]. phosphatidate-LD-PC pool transport(Cytosol to Mitochondria), no gene assigned. Closed in the default model.
- n5m2masn [Golgi apparatus] <=> n5m2masn [cytosol]. MAR09667, no gene assigned.
- n5m2masn [cytosol] <=> n5m2masn [extracellular]. MAR09648, no gene assigned.
- glcnac-alpha-1,4-core 2 [Golgi apparatus] => glcnac-alpha-1,4-core 2 [cytosol]. MAR09668, no gene assigned. Closed in the default model.
- glcnac-alpha-1,4-core 2 [cytosol] => glcnac-alpha-1,4-core 2 [extracellular]. MAR09655, no gene assigned. Closed in the default model.
- core 5 [Golgi apparatus] => core 5 [cytosol]. MAR09669, no gene assigned. Closed in the default model.
- core 5 [cytosol] => core 5 [extracellular]. MAR09660, no gene assigned. Closed in the default model.
- core 7 [Golgi apparatus] => core 7 [cytosol]. MAR09670, no gene assigned. Closed in the default model.
- core 7 [cytosol] => core 7 [extracellular]. MAR09661, no gene assigned. Closed in the default model.
- core 8 [Golgi apparatus] => core 8 [cytosol]. MAR09671, no gene assigned. Closed in the default model.
- core 8 [cytosol] => core 8 [extracellular]. MAR09662, no gene assigned. Closed in the default model.
- G00032 [Golgi apparatus] => G00032 [extracellular]. MAR07182, no gene assigned.
- G00022 [Golgi apparatus] => G00022 [extracellular]. MAR07330, no gene assigned.
- (alpha-D-mannosyl)8-beta-D-mannosyl-diacetylchitobiosyl-L-asparagine (protein) [endoplasmic reticulum] => (alpha-D-mannosyl)8-beta-D-mannosyl-diacetylchitobiosyl-L-asparagine (protein) [Golgi apparatus]. MAR07307, no gene assigned.
- 5beta-cholestan-3alpha,7alpha,12alpha-triol [cytosol] <=> 5beta-cholestan-3alpha,7alpha,12alpha-triol [endoplasmic reticulum]. MAR01809, no gene assigned.
- ceramide pool [cytosol] => ceramide pool [endoplasmic reticulum]. MAR00730, encoded by VAPA or CERT1 or VAPB or CSNK1G2 or PPM1L or PRKD1. PMID 10856719. Closed in the default model.
- glucosylceramide pool [cytosol] => glucosylceramide pool [endoplasmic reticulum]. MAR00768, encoded by CERT1. PMID 10856719. Closed in the default model.
- SM pool [cytosol] => SM pool [endoplasmic reticulum]. MAR00771, no gene assigned. Closed in the default model.
- 5(S)-HETE [cytosol] => 5(S)-HETE [endoplasmic reticulum]. MAR00966, no gene assigned. Closed in the default model.
- 5-oxo-6-trans-LTB4 [cytosol] <=> 5-oxo-6-trans-LTB4 [endoplasmic reticulum]. MAR01143, no gene assigned.
- 5-oxo-(6E)-12-epi-LTB4 [cytosol] <=> 5-oxo-(6E)-12-epi-LTB4 [endoplasmic reticulum]. MAR01189, no gene assigned.
- 10,11-dihydro-20-trihydroxy-LTB4 [endoplasmic reticulum] => 10,11-dihydro-20-trihydroxy-LTB4 [cytosol]. MAR01240, no gene assigned. Closed in the default model.
- 20-CoA-20-oxo-LTB4 [cytosol] => 20-CoA-20-oxo-LTB4 [endoplasmic reticulum]. MAR01252, no gene assigned. Closed in the default model.
- 10,11-dihydro-LTB4-CoA [cytosol] => 10,11-dihydro-LTB4-CoA [endoplasmic reticulum]. MAR01269, no gene assigned. Closed in the default model.
- 2 H+ [cytosol] + prostaglandin G1 [cytosol] => H2O [endoplasmic reticulum] + prostaglandin H1 [cytosol]. MAR01392 (EC 1.14.99.1), encoded by PTGS2 or PTGS1. Closed in the default model.
- pregnenolone [cytosol] => pregnenolone [endoplasmic reticulum]. MAR01937, no gene assigned. Closed in the default model.
- cortisol [cytosol] <=> cortisol [endoplasmic reticulum]. MAR01998, no gene assigned.
- estrone [cytosol] <=> estrone [endoplasmic reticulum]. MAR02039, no gene assigned.
- estrone-2,3-quinone [cytosol] <=> estrone-2,3-quinone [endoplasmic reticulum]. MAR02066, no gene assigned.
- estrone-3,4-quinone [cytosol] <=> estrone-3,4-quinone [endoplasmic reticulum]. MAR02081, no gene assigned.
- 17beta-estradiol-3,4-quinone [cytosol] <=> 17beta-estradiol-3,4-quinone [endoplasmic reticulum]. MAR02092, no gene assigned.
- 17beta-estradiol-2,3-quinone [cytosol] <=> 17beta-estradiol-2,3-quinone [endoplasmic reticulum]. MAR02103, no gene assigned.
- leukotriene B5 [cytosol] <=> leukotriene B5 [endoplasmic reticulum]. MAR02554, no gene assigned.
- 6-phospho-D-gluconate [cytosol] => 6-phospho-D-gluconate [endoplasmic reticulum]. MAR03953, no gene assigned. Closed in the default model.
- AMP [cytosol] + ATP [endoplasmic reticulum] <=> AMP [endoplasmic reticulum] + ATP [cytosol]. MAR04846, no gene assigned. PMID 14598172, 18406340, 9759482.
- glucose-6-phosphate [cytosol] <=> glucose-6-phosphate [endoplasmic reticulum]. MAR04856, encoded by GPI or SLC37A4. PMID 11879177, 12062448.
- ribose-5-phosphate [cytosol] <=> ribose-5-phosphate [endoplasmic reticulum]. MAR04876, no gene assigned.
- ribulose-5-phosphate [cytosol] => ribulose-5-phosphate [endoplasmic reticulum]. MAR04877, no gene assigned. PMID 16756494. Closed in the default model.
- UDP-glucose [cytosol] => UDP-glucose [endoplasmic reticulum]. MAR04878, no gene assigned. PMID 7050120. Closed in the default model.
- H2O [cytosol] => H2O [endoplasmic reticulum]. MAR04883, no gene assigned. PMID 3888072, 4684694. Closed in the default model.
- O2 [cytosol] <=> O2 [endoplasmic reticulum]. MAR04894, no gene assigned.
- ADP [endoplasmic reticulum] + ATP [cytosol] => ADP [cytosol] + ATP [endoplasmic reticulum]. MAR04906, encoded by NME1-NME2 or NME3 or NME4 or NME5 or NME7 or AK9 or NME6 or NME1 or NME2. PMID 1459, 18406340, 8132483, 14598172.
- CoA [cytosol] => CoA [endoplasmic reticulum]. MAR04913, no gene assigned. PMID 14598172. Closed in the default model.
- CO2 [cytosol] <=> CO2 [endoplasmic reticulum]. MAR04917, no gene assigned. PMID 3888072, 911815.
- CMP [cytosol] <=> CMP [endoplasmic reticulum]. MAR04941, no gene assigned. PMID 7325681.
- N-acetyl-D-mannosamine [endoplasmic reticulum] => N-acetyl-D-mannosamine [extracellular]. MAR05012, no gene assigned.
- apoA1 [cytosol] => apoA1 [endoplasmic reticulum]. MAR05205, no gene assigned. PMID 12006608. Closed in the default model.
- VLDL [endoplasmic reticulum] => VLDL [extracellular]. MAR05245, no gene assigned. Closed in the default model.
- VLDL => 10385 TAG-VLDL pool + VLDL remnant in the extracellular. MAR00006 (EC 3.1.1.34, 3.1.1.23), encoded by MGLL or ABHD12 or SDC1 or HSPG2 or ABHD6 or LPL or GPIHBP1. Closed in the default model.
- H2O + TAG-VLDL pool => 1,2-diacylglycerol-VLDL pool + fatty acid-VLDL pool in the extracellular. MAR00007 (EC 3.1.1.34), encoded by LPL. Closed in the default model.
- 1,2-diacylglycerol-VLDL pool + H2O => 1-acylglycerol-VLDL pool + fatty acid-VLDL pool in the extracellular. MAR00008 (EC 3.1.1.34), encoded by LPL. Closed in the default model.
- 1-acylglycerol-VLDL pool [extracellular] => 1-acylglycerol-VLDL pool [cytosol]. MAR00009, no gene assigned.
- TAG-VLDL pool [extracellular] => TAG-VLDL pool [cytosol]. Triacylglycerol Transport (EC 3.1.6.2), no gene assigned. Closed in the default model.
- TAG-VLDL pool [cytosol] => TAG-VLDL pool [extracellular]. Export of Triglyceride, no gene assigned. Closed in the default model.
- TAG-VLDL pool [cytosol] => TAG-VLDL pool [endoplasmic reticulum]. TAG-VLDL pool transport (Cytosol to Endoplasmic reticulum), no gene assigned. Closed in the default model.
- VLDL remnant [extracellular] => VLDL remnant [lysosome]. MAR05241, encoded by LDLR. Closed in the default model.
- H+ [cytosol] + Pi [cytosol] => H+ [endoplasmic reticulum] + Pi [endoplasmic reticulum]. MAR05342, encoded by SLC17A7 or SLC17A3. PMID 8691743. Closed in the default model.
- PPi [cytosol] => PPi [endoplasmic reticulum]. MAR05347, no gene assigned. PMID 3031070, 6253473. Closed in the default model.
- CDP-choline [cytosol] => CDP-choline [endoplasmic reticulum]. MAR05354, no gene assigned. Closed in the default model.
- glucose-6-phosphate [cytosol] + Pi [endoplasmic reticulum] => glucose-6-phosphate [endoplasmic reticulum] + Pi [cytosol]. MAR06386, encoded by SLC37A4. PMID 12811562.
- Na+ [cytosol] + Pi [cytosol] => Na+ [endoplasmic reticulum] + Pi [endoplasmic reticulum]. MAR06387, no gene assigned. PMID 17466261. Closed in the default model.
- Pi [endoplasmic reticulum] + PPi [cytosol] => Pi [cytosol] + PPi [endoplasmic reticulum]. MAR06388, no gene assigned. PMID 8691743. Closed in the default model.
- alpha-tocotrienol [cytosol] => alpha-tocotrienol [endoplasmic reticulum]. MAR06425, no gene assigned. Closed in the default model.
- 13-carboxy-alpha-tocotrienol [endoplasmic reticulum] => 13-carboxy-alpha-tocotrienol [cytosol]. MAR06430, no gene assigned. Closed in the default model.
- 13-carboxy-alpha-tocotrienol [cytosol] => 13-carboxy-alpha-tocotrienol [mitochondria]. MAR06431, no gene assigned.
- 13-carboxy-gamma-tocotrienol [endoplasmic reticulum] => 13-carboxy-gamma-tocotrienol [cytosol]. MAR06445, no gene assigned. Closed in the default model.
- 13-carboxy-gamma-tocotrienol [cytosol] => 13-carboxy-gamma-tocotrienol [mitochondria]. MAR06446, no gene assigned. Closed in the default model.
- gamma-tocopherol [cytosol] => gamma-tocopherol [endoplasmic reticulum]. MAR06463, no gene assigned. Closed in the default model.
- 13-carboxy-gamma-tocopherol [cytosol] => 13-carboxy-gamma-tocopherol [endoplasmic reticulum]. MAR06468, no gene assigned. Closed in the default model.
- alpha-tocopherol [cytosol] => alpha-tocopherol [endoplasmic reticulum]. MAR06475, no gene assigned. Closed in the default model.
- 13-carboxy-alpha-tocopherol [endoplasmic reticulum] => 13-carboxy-alpha-tocopherol [cytosol]. MAR06480, no gene assigned. Closed in the default model.
- 13-carboxy-alpha-tocopherol [cytosol] => 13-carboxy-alpha-tocopherol [mitochondria]. MAR06481, no gene assigned.
- dolichyl-phosphate [endoplasmic reticulum] => dolichyl-phosphate [cytosol]. MAR07257, no gene assigned.
- dolichol [cytosol] => dolichol [endoplasmic reticulum]. MAR07262, no gene assigned. Closed in the default model.
- dolichyl-phosphate-D-mannose [cytosol] => dolichyl-phosphate-D-mannose [endoplasmic reticulum]. MAR07272, no gene assigned.
- G00006 [cytosol] => G00006 [endoplasmic reticulum]. MAR07273, no gene assigned.
- SAM [cytosol] => SAM [endoplasmic reticulum]. MAR07766, no gene assigned. Closed in the default model.
- SAH [cytosol] => SAH [endoplasmic reticulum]. MAR07768, no gene assigned. Closed in the default model.
- NAD+ [endoplasmic reticulum] => NAD+ [cytosol]. MAR07772, no gene assigned. Closed in the default model.
- NADH [cytosol] => NADH [endoplasmic reticulum]. MAR07776, no gene assigned. Closed in the default model.
- NADP+ [endoplasmic reticulum] => NADP+ [cytosol]. MAR07778, no gene assigned.
- NADPH [cytosol] => NADPH [endoplasmic reticulum]. MAR07780, no gene assigned.
- FADH2 [cytosol] => FADH2 [endoplasmic reticulum]. MAR07789, no gene assigned.
- FAD [endoplasmic reticulum] => FAD [cytosol]. MAR07791, no gene assigned.
- 11-deoxycortisol [cytosol] <=> 11-deoxycortisol [endoplasmic reticulum]. MAR07929, no gene assigned.
- 11-deoxycorticosterone [cytosol] => 11-deoxycorticosterone [endoplasmic reticulum]. MAR07933, no gene assigned. Closed in the default model.
- pregnenolone sulfate [cytosol] => pregnenolone sulfate [endoplasmic reticulum]. MAR07947, no gene assigned. Closed in the default model.
- dehydroepiandrosterone [cytosol] <=> dehydroepiandrosterone [endoplasmic reticulum]. MAR07953, no gene assigned.
- testosterone [cytosol] => testosterone [endoplasmic reticulum]. MAR07956, no gene assigned. Closed in the default model.
- 6beta-hydroxytestosterone [cytosol] => 6beta-hydroxytestosterone [endoplasmic reticulum]. MAR07960, no gene assigned. Closed in the default model.
- estrone-glucuronide [cytosol] <=> estrone-glucuronide [endoplasmic reticulum]. MAR07963, no gene assigned.
- androsterone-glucuronide [cytosol] <=> androsterone-glucuronide [endoplasmic reticulum]. MAR07966, no gene assigned.
- estradiol-17beta [cytosol] => estradiol-17beta [endoplasmic reticulum]. MAR07969, no gene assigned. Closed in the default model.
- etiocholan-3alpha-ol-17-one 3-glucuronide [cytosol] <=> etiocholan-3alpha-ol-17-one 3-glucuronide [endoplasmic reticulum]. MAR07981, no gene assigned.
- estriol [cytosol] <=> estriol [endoplasmic reticulum]. MAR07983, no gene assigned.
- 16-glucuronide-estriol [cytosol] => 16-glucuronide-estriol [endoplasmic reticulum]. MAR07985, no gene assigned. Closed in the default model.
- 5-alpha-dihydrotestosterone [cytosol] => 5-alpha-dihydrotestosterone [endoplasmic reticulum]. MAR07988, no gene assigned. Closed in the default model.
- 5alpha-dihydrotestosterone-glucuronide [cytosol] => 5alpha-dihydrotestosterone-glucuronide [endoplasmic reticulum]. MAR07989, no gene assigned. Closed in the default model.
- N6,N6,N6-trimethyl-L-lysine [endoplasmic reticulum] => N6,N6,N6-trimethyl-L-lysine [cytosol]. MAR08030, no gene assigned.
- N6,N6,N6-trimethyl-L-lysine [cytosol] <=> N6,N6,N6-trimethyl-L-lysine [extracellular]. Transport of N6, N6, N6-Trimethyl-L-Lysine, Diffusion, no gene assigned.
- ebastine [cytosol] => ebastine [endoplasmic reticulum]. MAR08058, no gene assigned. Closed in the default model.
- hydroxylated-ebastine [cytosol] => hydroxylated-ebastine [endoplasmic reticulum]. MAR08060, no gene assigned. Closed in the default model.
- sphingosine-1-phosphate [cytosol] <=> sphingosine-1-phosphate [endoplasmic reticulum]. MAR08234, no gene assigned.
- sphingosine [cytosol] <=> sphingosine [endoplasmic reticulum]. MAR08236, no gene assigned.
- sphinganine-1-phosphate [cytosol] <=> sphinganine-1-phosphate [endoplasmic reticulum]. MAR08239, no gene assigned.
- L-gulono-1,4-lactone [cytosol] => L-gulono-1,4-lactone [endoplasmic reticulum]. MAR08347, no gene assigned. Closed in the default model.
- D-glucurono-6,3-lactone [cytosol] => D-glucurono-6,3-lactone [endoplasmic reticulum]. MAR08350, no gene assigned. Closed in the default model.
- L-gulonate [endoplasmic reticulum] => L-gulonate [cytosol]. MAR08351, no gene assigned.
- acetaldehyde [cytosol] <=> acetaldehyde [endoplasmic reticulum]. MAR08358, no gene assigned.
- glucosaminyl-acylphosphatidylinositol [cytosol] => glucosaminyl-acylphosphatidylinositol [endoplasmic reticulum]. MAR08382, no gene assigned.
- androsterone [cytosol] <=> androsterone [endoplasmic reticulum]. MAR08594, no gene assigned.
- retinoyl-glucuronide [endoplasmic reticulum] => retinoyl-glucuronide [cytosol]. MAR08715, no gene assigned.
- retinoyl-glucuronide [cytosol] => retinoyl-glucuronide [extracellular]. MAR08714, no gene assigned.
- 13-cis-retinoate [cytosol] => 13-cis-retinoate [endoplasmic reticulum]. MAR08716, no gene assigned.
- 13-cis-retinoyl-glucuronide [endoplasmic reticulum] => 13-cis-retinoyl-glucuronide [cytosol]. MAR08719, no gene assigned. Closed in the default model.
- 13-cis-retinoyl-glucuronide [cytosol] => 13-cis-retinoyl-glucuronide [extracellular]. MAR08718, no gene assigned.
- testosterone glucuronide [cytosol] => testosterone glucuronide [endoplasmic reticulum]. MAR08851, no gene assigned. Closed in the default model.
- thromboxane A2 [cytosol] => thromboxane A2 [endoplasmic reticulum]. MAR08855, no gene assigned. Closed in the default model.
- 4-hydroxy-17beta-estradiol [cytosol] => 4-hydroxy-17beta-estradiol [endoplasmic reticulum]. MAR08906, no gene assigned. Closed in the default model.
- mannose [endoplasmic reticulum] => mannose [cytosol]. MAR08919, no gene assigned.
- 1,2-diacylglycerol-LD-PE pool [endoplasmic reticulum] => 1,2-diacylglycerol-LD-PE pool [cytosol]. MAR09625, no gene assigned.
- sulfate [endoplasmic reticulum] => sulfate [cytosol]. MAR09626, no gene assigned. Closed in the default model.
- LacCer pool [endoplasmic reticulum] => LacCer pool [cytosol]. MAR09627, no gene assigned. Closed in the default model.
- LacCer pool [cytosol] <=> LacCer pool [extracellular]. MAR09640, no gene assigned.
- LacCer pool [cytosol] <=> LacCer pool [lysosome]. MAR08202, no gene assigned.
- LacCer pool [cytosol] <=> LacCer pool [Golgi apparatus]. MAR08145, no gene assigned.
- GSSG [endoplasmic reticulum] <=> GSSG [cytosol]. MAR09628, no gene assigned.
- ATP [cytosol] + GSSG [cytosol] + H2O [cytosol] => ADP [cytosol] + GSSG [extracellular] + H+ [cytosol] + Pi [cytosol]. Oxidized Glutathione Irreversible Active Transport (Rbc), no gene assigned. PMID 21749716. Closed in the default model.
- gpi_sig [endoplasmic reticulum] <=> gpi_sig [cytosol]. MAR09629, no gene assigned.
- gpi_sig [cytosol] <=> gpi_sig [extracellular]. MAR09635, no gene assigned.
- m3gacpail_prot heparan sulfate [endoplasmic reticulum] <=> m3gacpail_prot heparan sulfate [cytosol]. MAR09630, no gene assigned.
- m3gacpail_prot heparan sulfate [cytosol] <=> m3gacpail_prot heparan sulfate [extracellular]. MAR09658, no gene assigned.
- mem2emgacpail_prot heparan sulfate [endoplasmic reticulum] <=> mem2emgacpail_prot heparan sulfate [cytosol]. MAR09631, no gene assigned.
- mem2emgacpail_prot heparan sulfate [cytosol] <=> mem2emgacpail_prot heparan sulfate [extracellular]. MAR09663, no gene assigned.
- dem2emgacpail_prot heparan sulfate [endoplasmic reticulum] <=> dem2emgacpail_prot heparan sulfate [cytosol]. MAR09632, no gene assigned.
- dem2emgacpail_prot heparan sulfate [cytosol] <=> dem2emgacpail_prot heparan sulfate [extracellular]. MAR09654, no gene assigned.
- dgpi_prot heparan sulfate [endoplasmic reticulum] <=> dgpi_prot heparan sulfate [cytosol]. MAR09633, no gene assigned.
- dgpi_prot heparan sulfate [cytosol] <=> dgpi_prot heparan sulfate [extracellular]. MAR09653, no gene assigned.
- ethanolamine-phosphate [endoplasmic reticulum] <=> ethanolamine-phosphate [cytosol]. MAR09634, no gene assigned.
- ethanolamine-phosphate [extracellular] <=> ethanolamine-phosphate [cytosol]. Transport of Ethanolamine Phosphate, no gene assigned.
- deoxycholoyl-CoA [endoplasmic reticulum] <=> deoxycholoyl-CoA [cytosol]. MAR09716, no gene assigned.
- phosphatidate-LD-PC pool [endoplasmic reticulum] => phosphatidate-LD-PC pool [cytosol]. MAR09724, no gene assigned. Closed in the default model.
- glycophosphatidylinositol-(GPI)-anchored-protein-precursor [endoplasmic reticulum] <=> glycophosphatidylinositol-(GPI)-anchored-protein-precursor [cytosol]. MAR09732, no gene assigned.
- glycophosphatidylinositol-(GPI)-anchored-protein-precursor [cytosol] <=> glycophosphatidylinositol-(GPI)-anchored-protein-precursor [extracellular]. MAR09731, no gene assigned.
- 10-formyl-THF [cytosol] => 10-formyl-THF [mitochondria]. 10-Formyltetrahydrofolate Mitochondrial Transport via Diffusion, no gene assigned. PMID 11375437. Closed in the default model.
- 5-hydroxy-L-tryptophan [cytosol] + ATP [cytosol] + H2O [cytosol] => 5-hydroxy-L-tryptophan [extracellular] + ADP [cytosol] + H+ [cytosol] + Pi [cytosol]. 5-Hydroxy-L-Tryptophan Secretion via Secretory Vesicle (ATP Driven) (EC 1.13.11.52), encoded by SLC18A1 or SLC18A2. PMID 12827358, 15383652. Closed in the default model.
- provitamin D3 [endoplasmic reticulum] => provitamin D3 [cytosol]. Cholesterol Precursor Intracellular Transport, no gene assigned. Closed in the default model.
- ATP [cytosol] + H2O [cytosol] + provitamin D3 [cytosol] => ADP [cytosol] + H+ [cytosol] + Pi [cytosol] + provitamin D3 [extracellular]. Transport of Cholesta-5, 7-Dien-3Beta-Ol, Active Transport (EC 3.1.1.4), no gene assigned. Closed in the default model.
- provitamin D3 [cytosol] <=> provitamin D3 [extracellular]. Transport of Cholesta-5, 7-Dien-3Beta-Ol, Diffusion (EC 3.1.1.4), no gene assigned.
- acetyl-CoA [cytosol] <=> acetyl-CoA [endoplasmic reticulum]. Acetyl Coenzyme A Transport, encoded by SLC33A1.
- (7Z,10Z,13Z,16Z)-docosatetraenoyl-CoA [cytosol] <=> (7Z,10Z,13Z,16Z)-docosatetraenoyl-CoA [peroxisome]. Fatty Acid Intracellular Transport, no gene assigned.
- adrenaline [cytosol] + ATP [cytosol] + H2O [cytosol] => ADP [cytosol] + adrenaline [extracellular] + H+ [cytosol] + Pi [cytosol]. Adrenaline Secretion via Secretory Vesicle (ATP Driven), encoded by SLC18A1 or SLC18A2. PMID 12827358, 15383652. Closed in the default model.
- ATP [cytosol] + H2O [cytosol] => ADP [cytosol] + H+ [lysosome] + Pi [cytosol]. V-Type ATPase, H+ Transporting, Lysosomal (EC 3.6.3.14), encoded by ((ATP6V0A4 and ATP6V0E1 and ATP6V0B and ATP6V0D2 and ATP6V0C) or (ATP6V0E1 and ATP6V0B and ATP6V0D2 and ATP6V0A2 and ATP6V0C) or (ATP6V0A4 and ATP6V0E1 and ATP6V0B and ATP6V0D1 and ATP6V0C) or (ATP6V0A1 and ATP6V0E1 and ATP6V0B and ATP6V0D2 and ATP6V0C) or (ATP6V0A1 and ATP6V0E1 and ATP6V0B and ATP6V0D1 and ATP6V0C) or (TCIRG1 and ATP6V0E1 and ATP6V0B and ATP6V0D1 and ATP6V0C) or (ATP6V0E1 and ATP6V0B and ATP6V0D1 and ATP6V0A2 and ATP6V0C) or (TCIRG1 and ATP6V0E1 and ATP6V0B and ATP6V0D2 and ATP6V0C)) and ((ATP6V1H and ATP6V1D and ATP6V1A and ATP6V1F and ATP6V1G1 and ATP6V1B2 and ATP6V1C1 and ATP6V1E2) or (ATP6V1H and ATP6V1D and ATP6V1A and ATP6V1B1 and ATP6V1F and ATP6V1G1 and ATP6V1C1 and ATP6V1E2) or (ATP6V1H and ATP6V1D and ATP6V1A and ATP6V1F and ATP6V1G1 and ATP6V1C2 and ATP6V1B2 and ATP6V1E2) or (ATP6V1H and ATP6V1D and ATP6V1A and ATP6V1F and ATP6V1E1 and ATP6V1G1 and ATP6V1B2 and ATP6V1C1) or (ATP6V1H and ATP6V1D and ATP6V1A and ATP6V1B1 and ATP6V1F and ATP6V1E1 and ATP6V1G1 and ATP6V1C1) or (ATP6V1H and ATP6V1D and ATP6V1A and ATP6V1F and ATP6V1B2 and ATP6V1C1 and ATP6V1G2 and ATP6V1E2) or (ATP6V1H and ATP6V1D and ATP6V1A and ATP6V1F and ATP6V1C2 and ATP6V1B2 and ATP6V1G2 and ATP6V1E2) or (ATP6V1H and ATP6V1D and ATP6V1A and ATP6V1F and ATP6V1E1 and ATP6V1B2 and ATP6V1C1 and ATP6V1G2) or (ATP6V1H and ATP6V1D and ATP6V1A and ATP6V1B1 and ATP6V1F and ATP6V1E1 and ATP6V1G3 and ATP6V1C1) or (ATP6V1H and ATP6V1D and ATP6V1A and ATP6V1F and ATP6V1C2 and ATP6V1B2 and ATP6V1G3 and ATP6V1E2) or (ATP6V1H and ATP6V1D and ATP6V1A and ATP6V1B1 and ATP6V1F and ATP6V1E1 and ATP6V1C2 and ATP6V1G2) or (ATP6V1H and ATP6V1D and ATP6V1A and ATP6V1B1 and ATP6V1F and ATP6V1C2 and ATP6V1G2 and ATP6V1E2) or (ATP6V1H and ATP6V1D and ATP6V1A and ATP6V1B1 and ATP6V1F and ATP6V1E1 and ATP6V1C1 and ATP6V1G2) or (ATP6V1H and ATP6V1D and ATP6V1A and ATP6V1F and ATP6V1B2 and ATP6V1G3 and ATP6V1C1 and ATP6V1E2) or (ATP6V1H and ATP6V1D and ATP6V1A and ATP6V1F and ATP6V1E1 and ATP6V1B2 and ATP6V1G3 and ATP6V1C1) or (ATP6V1H and ATP6V1D and ATP6V1A and ATP6V1B1 and ATP6V1F and ATP6V1C1 and ATP6V1G2 and ATP6V1E2) or (ATP6V1H and ATP6V1D and ATP6V1A and ATP6V1B1 and ATP6V1F and ATP6V1G3 and ATP6V1C1 and ATP6V1E2) or (ATP6V1H and ATP6V1D and ATP6V1A and ATP6V1F and ATP6V1E1 and ATP6V1C2 and ATP6V1B2 and ATP6V1G3) or (ATP6V1H and ATP6V1D and ATP6V1A and ATP6V1F and ATP6V1E1 and ATP6V1C2 and ATP6V1B2 and ATP6V1G2) or (ATP6V1H and ATP6V1D and ATP6V1A and ATP6V1B1 and ATP6V1F and ATP6V1E1 and ATP6V1C2 and ATP6V1G3) or (ATP6V1H and ATP6V1D and ATP6V1A and ATP6V1B1 and ATP6V1F and ATP6V1C2 and ATP6V1G3 and ATP6V1E2) or (ATP6V1H and ATP6V1D and ATP6V1A and ATP6V1B1 and ATP6V1F and ATP6V1G1 and ATP6V1C2 and ATP6V1E2) or (ATP6V1H and ATP6V1D and ATP6V1A and ATP6V1B1 and ATP6V1F and ATP6V1E1 and ATP6V1G1 and ATP6V1C2) or (ATP6V1H and ATP6V1D and ATP6V1A and ATP6V1F and ATP6V1E1 and ATP6V1G1 and ATP6V1C2 and ATP6V1B2)). PMID 10224039, 12628346.
- benzoate [extracellular] <=> benzoate [cytosol]. Benzoate Transport (Diffusion) (EC 3.5.1.6), no gene assigned.
- benzoate [cytosol] <=> benzoate [endoplasmic reticulum]. Benzene Transporter, Endoplasmic Reticulum, no gene assigned.
- benzoate [cytosol] <=> benzoate [mitochondria]. Intracellular Transport of Benzoate, no gene assigned.
- CDP-diacylglycerol-LD-PI pool [cytosol] => CDP-diacylglycerol-LD-PI pool [mitochondria]. Intracellular Transport (EC 1.1.1.197), no gene assigned. Closed in the default model.
- (7Z,10Z,13Z,16Z,19Z)-docosapentaenoyl-CoA [cytosol] => (7Z,10Z,13Z,16Z,19Z)-docosapentaenoyl-CoA [peroxisome]. Fatty Acid Intracellular Transport, no gene assigned. Closed in the default model.
- ceramide-1P pool [cytosol] => ceramide-1P pool [extracellular]. Crmp Hs Transport (EC 2.7.7.15), no gene assigned. PMID 15585321. Closed in the default model.
- 4,8-dimethylnonanoylcarnitine [peroxisome] => 4,8-dimethylnonanoylcarnitine [mitochondria]. Carnitine Transport Peroxisome to Mitochondria, no gene assigned. PMID 12814641, 15464416. Closed in the default model.
- glycochenodeoxycholate [peroxisome] <=> glycochenodeoxycholate [cytosol]. Bile Acid Intracellular Transport (EC 1.14.19.1), no gene assigned.
- glycochenodeoxycholate [cytosol] + lepidimoide [cytosol] => glycochenodeoxycholate [extracellular] + lepidimoide [extracellular]. MAR01859, no gene assigned. Closed in the default model.
- glycochenodeoxycholate [extracellular] <=> glycochenodeoxycholate [cytosol]. Bile Acid Intracellular Transport (EC 1.14.19.1), no gene assigned.
- dihydrofolate [cytosol] => dihydrofolate [mitochondria]. Dihydrofolate Reversible Mitochondrial Transport (EC 2.8.2.2), no gene assigned. PMID 11375437. Closed in the default model.
- farnesyl-PP [peroxisome] => farnesyl-PP [cytosol]. Lipid, Flip-Flop Intracellular Transport (EC 6.3.2.17), no gene assigned. PMID 12840657. Closed in the default model.
- farnesyl-PP [cytosol] <=> farnesyl-PP [endoplasmic reticulum]. Transport of Farnesyl Diphosphate into the Endoplasmic Reticulum, no gene assigned.
- farnesyl-PP [peroxisome] <=> farnesyl-PP [endoplasmic reticulum]. Lipid, Flip-Flop Intracellular Transport (EC 6.3.2.17), no gene assigned. PMID 12121718, 12840657, 14713247.
- Ley Glycolipid [extracellular] => Ley Glycolipid [cytosol]. Blood Group Intracellular Transport, no gene assigned. Closed in the default model.
- Ley Glycolipid [Golgi apparatus] => Ley Glycolipid [cytosol]. Blood Group Intracellular Transport, no gene assigned. Closed in the default model.
- Leb Glycolipid [extracellular] => Leb Glycolipid [cytosol]. Blood Group Intracellular Transport, no gene assigned. Closed in the default model.
- Leb Glycolipid [Golgi apparatus] => Leb Glycolipid [cytosol]. Blood Group Intracellular Transport (EC 3.2.1.51), no gene assigned. Closed in the default model.
- Galactosyl Glucosyl Ceramide [cytosol] <=> Galactosyl Glucosyl Ceramide [Golgi apparatus]. Transport of Galactosyl Glucosyl Ceramide (EC 3.2.1.23), no gene assigned.
- Galactosyl Glucosyl Ceramide [cytosol] <=> Galactosyl Glucosyl Ceramide [lysosome]. Transport of Galactosyl Glucosyl Ceramide (EC 3.2.1.23), no gene assigned.
- glycocholate [peroxisome] => glycocholate [cytosol]. Bile Acid Intracellular Transport, no gene assigned. Closed in the default model.
- glycocholate [cytosol] + lepidimoide [cytosol] => glycocholate [extracellular] + lepidimoide [extracellular]. MAR01852, encoded by SLC10A1. PMID 15975683. Closed in the default model.
- glycocholate [extracellular] + HCO3- [cytosol] => glycocholate [cytosol] + HCO3- [extracellular]. MAR08879, encoded by SLCO1A2 or SLCO1B3 or SLCO1B1. Closed in the default model.
- glycocholate [extracellular] => glycocholate [cytosol]. Bile Acid Intracellular Transport (EC 2.4.1.88), no gene assigned. Closed in the default model.
- GDP [cytosol] <=> GDP [Golgi apparatus]. Transport of Guanosine-5'-Diphosphate (EC 2.1.2.10), no gene assigned.
- (S)-Glycerate [cytosol] => (S)-Glycerate [extracellular]. Secretion of L-Glycerate (EC 1.2.3.5), no gene assigned. PMID 9604805.
- (2E)-hexadecenoyl-CoA [cytosol] => (2E)-hexadecenoyl-CoA [peroxisome]. Transport of Trans-Hexadec-2-Enoyl Coenzyme A, no gene assigned. Closed in the default model.
- ATP [cytosol] + H2O [cytosol] + K+ [extracellular] => ADP [cytosol] + H+ [extracellular] + K+ [cytosol] + Pi [cytosol]. H+/K+ Gastric/Non-Gastric P-ATPase And ABC ATPase (EC 3.6.3.10), encoded by ATP4A and ATP4B. PMID 2160952, 7900835. Closed in the default model.
- HMG-CoA [cytosol] => HMG-CoA [peroxisome]. Hydroxymethylglutaryl Coenzyme A Reversible Peroxisomal Transport, no gene assigned. PMID 14713247. Closed in the default model.
- H+ [cytosol] => H+ [endoplasmic reticulum]. H Transporter, Endoplasmic Reticulum, no gene assigned. Closed in the default model.
- H+ [cytosol] <=> H+ [peroxisome]. H Transporter, Peroxisome, no gene assigned.
- lactose [Golgi apparatus] => lactose [extracellular]. Lactose Transport from Golgi to Extracellular (Via Vesicle) (EC 1.14.13.9), no gene assigned.
- ATP [cytosol] + H2O [cytosol] + lipoic acid [extracellular] + Na+ [extracellular] => ADP [cytosol] + H+ [cytosol] + lipoic acid [cytosol] + Na+ [cytosol] + Pi [cytosol]. Transport of Lipoate  via Sodium Symport, encoded by SLC5A6. PMID 10329687, 10334869, 12646417, 15561972, 9516450.
- 2-lysolecithin pool [extracellular] <=> 2-lysolecithin pool [cytosol]. Lysophosphatidylcholine Transport, no gene assigned. PMID 9430701.
- 1-acylglycerol-3P pool [extracellular] => 1-acylglycerol-3P pool [cytosol]. Monoacylglycerol 2 Transport (EC 1.2.1.5), no gene assigned. PMID 10344773. Closed in the default model.
- Na+ [extracellular] => Na+ [cytosol]. Sodium Transport (Uniport), encoded by SLC5A1 or SLC5A5 or SLC5A3. PMID 10893432, 11024018, 11034615, 12679487, 12748858, 1372904, 15546855, 2490366, 7537337, 7789985, 8063771, 8559252, 8806637, 9341168. Closed in the default model.
- Na+ [cytosol] + NH4+ [extracellular] => Na+ [extracellular] + NH4+ [cytosol]. Sodium/Ammonium Proton Antiporter, encoded by SLC9A3 or SLC9A1 or SLC9A2. PMID 10444453, 12845533, 2536298, 2581505, 7631746, 8199403, 8595899. Closed in the default model.